KB18 (AGStecher/OMM12-Resource): tetradecanoate biosynthesis (mitochondria)
Organism: Acutalibacter muris
54 reactions and 6 genes.

1. (3R)-3-Hydroxybutanoyl-[acyl-carrier-protein] hydro-lyase (rxn05329_c0), EC 4.2.1.59, 4.2.1.58, 4.2.1.60, 4.2.1.61
   (R)-3-Hydroxybutanoyl-[acyl-carrier protein] → H2O + But-2-enoyl-[acyl-carrier protein]  (cytosol)

2. 3-hydroxyacyl-[acyl-carrier-protein] dehydratase (n-C4:0) (rxn07981_c0), EC 4.2.1.59, 4.2.1.58, 4.2.1.60, 4.2.1.61
   (R)-3-Hydroxyacyl-[acyl-carrier protein] ⇌ H2O + But-2-enoyl-[acyl-carrier protein]  (cytosol)

3. (3R)-3-Hydroxybutanoyl-[acyl-carrier-protein] hydro-lyase (rxn05330_c0), EC 2.3.1.86
   D-3-Hydroxyhexanoyl-[acp] ⇌ H2O + (2E)-Hexenoyl-[acp]  (cytosol)
   Genes: QQR29184_1

4. Hexanoyl-[acyl-carrier protein]:oxoacyl- and enoyl-reducing and thioester-hydrolysing) (rxn05357_c0), EC 2.3.1.86, 2.3.1.85
   H+ + NADPH + (2E)-Hexenoyl-[acp] → NADP + Hexanoyl-ACP  (cytosol)
   Genes: QQR28500_1 or QQR29184_1

5. hexanoyl-[acyl-carrier protein]:malonyl-[acyl-carrier-protein] C-acyltransferase (decarboxylating) (rxn05350_c0), EC 2.3.1.179, 2.3.1.41
   H+ + Hexanoyl-ACP + Malonyl-acyl-carrierprotein- → CO2 + 3-oxooctanoyl-acp + ACP  (cytosol)
   Genes: QQR28498_1 or QQR28501_1 or QQR29184_1

6. (3R)-3-Hydroxyoctanoyl-[acyl-carrier-protein]:NADP+ oxidoreductase (rxn05341_c0), EC 2.3.1.86
   NADP + (R)-3-Hydroxyoctanoyl-[acyl-carrier protein] ⇌ H+ + NADPH + 3-oxooctanoyl-acp  (cytosol)
   Genes: QQR29184_1 or QQR32060_1

7. (3R)-3-Hydroxypalmitoyl-[acyl-carrier-protein] hydro-lyase (rxn05332_c0), EC 2.3.1.86
   R-3-hydroxypalmitoyl-acyl-carrierprotein- ⇌ H2O + (2E)-Hexadecenoyl-[acp]  (cytosol)
   Genes: QQR29184_1

8. trans hexadecenoyl-[acp] reductase (NADPH, B-specific) (rxn08393_c0), EC 1.3.1.10, 1.3.1.104, 1.3.1.39
   H+ + NADPH + (2E)-Hexadecenoyl-[acp] ⇌ NADP + Palmitoyl-ACP  (cytosol)
   Genes: QQR28500_1

9. 3-oxoacyl-[acyl-carrier-protein] synthase (n-C18:0) (rxn08001_c0), EC 2.3.1.179, 2.3.1.41
   H+ + Malonyl-acyl-carrierprotein- + Palmitoyl-ACP → CO2 + ACP + 3-Oxooctadecanoyl-[acyl-carrier protein]  (cytosol)
   Genes: QQR28498_1

10. 3-oxoacyl-[acyl-carrier-protein] reductase (n-C18:0) (rxn07992_c0), EC 1.1.1.100
   H+ + NADPH + 3-Oxooctadecanoyl-[acyl-carrier protein] ⇌ NADP + R-3-Hydroxyoctadecanoyl-acyl-carrierprotein-  (cytosol)
   Genes: QQR32060_1

11. 3-hydroxyacyl-[acyl-carrier-protein] dehydratase (n-C18:0) (rxn07979_c0), EC 4.2.1.59, 4.2.1.58, 4.2.1.60, 4.2.1.61
   R-3-Hydroxyoctadecanoyl-acyl-carrierprotein- → H2O + trans-octadec-2-enoyl-[acyl-carrier protein]  (cytosol)

12. (3R)-3-Hydroxybutanoyl-[acyl-carrier-protein] hydro-lyase (rxn05334_c0), EC 2.3.1.86
   (R)-3-Hydroxyoctanoyl-[acyl-carrier protein] → H2O + (2E)-Octenoyl-[acp]  (cytosol)
   Genes: QQR29184_1

13. Octanoyl-[acyl-carrier protein]:malonyl-CoA C-acyltransferase(decarboxylating, oxoacyl- and enoyl-reducing and thioester-hydrolysing) (rxn05352_c0), EC 2.3.1.86, 2.3.1.85
   H+ + NADPH + (2E)-Octenoyl-[acp] → NADP + Octanoyl-ACP  (cytosol)
   Genes: QQR28500_1 or QQR29184_1

14. Octanoyl-[acyl-carrier protein]:malonyl-[acyl-carrier-protein] C-acyltransferase (decarboxylating) (rxn05343_c0), EC 2.3.1.179, 2.3.1.41
   H+ + Octanoyl-ACP + Malonyl-acyl-carrierprotein- → CO2 + 3-oxodecanoyl-acp + ACP  (cytosol)
   Genes: QQR28498_1 or QQR28501_1 or QQR29184_1

15. (3R)-3-Hydroxydecanoyl-[acyl-carrier-protein]:NADP+ oxidoreductase (rxn05338_c0), EC 2.3.1.86
   H+ + NADPH + 3-oxodecanoyl-acp → NADP + (R)-3-Hydroxydecanoyl-[acyl-carrier protein]  (cytosol)
   Genes: QQR29184_1 or QQR32060_1

16. (3R)-3-Hydroxybutanoyl-[acyl-carrier-protein] hydro-lyase (rxn05333_c0), EC 2.3.1.86
   (R)-3-Hydroxydecanoyl-[acyl-carrier protein] ⇌ H2O + (2E)-Decenoyl-[acp]  (cytosol)
   Genes: QQR29184_1

17. fatty-acyl-ACP hydrolase (rxn08438_c0), EC 3.1.2.14
   H2O + Octanoyl-ACP → H+ + ACP + octanoate  (cytosol)

18. (3R)-3-Hydroxypalmitoyl-[acyl-carrier-protein] hydro-lyase (rxn05335_c0), EC 2.3.1.86
   HMA ⇌ H2O + (2E)-Tetradecenoyl-[acp]  (cytosol)
   Genes: QQR29184_1

19. (3R)-3-Hydroxypalmitoyl-[acyl-carrier-protein]:NADP+ oxidoreductase (rxn05336_c0), EC 2.3.1.86
   NADP + R-3-hydroxypalmitoyl-acyl-carrierprotein- ⇌ H+ + NADPH + 3-oxohexadecanoyl-acp  (cytosol)
   Genes: QQR29184_1 or QQR32060_1

20. (3R)-3-Hydroxyhexanoyl-[acyl-carrier-protein]:NADP+ oxidoreductase (rxn05337_c0), EC 2.3.1.86
   NADP + D-3-Hydroxyhexanoyl-[acp] ⇌ H+ + NADPH + 3-Oxohexanoyl-[acp]  (cytosol)
   Genes: QQR29184_1 or QQR32060_1

21. (3R)-3-Hydroxybutanoyl-[acyl-carrier protein]:NADP+ oxidoreductase (rxn05339_c0), EC 2.3.1.86
   NADP + (R)-3-Hydroxybutanoyl-[acyl-carrier protein] ⇌ H+ + NADPH + Acetoacetyl-ACP  (cytosol)
   Genes: QQR29184_1 or QQR32060_1

22. (3R)-3-Hydroxydodecanoyl-[acyl-carrier-protein]:NADP+ oxidoreductase (rxn05340_c0), EC 2.3.1.86
   NADP + D-3-Hydroxydodecanoyl-[acp] ⇌ H+ + NADPH + 3-oxododecanoyl-acp  (cytosol)
   Genes: QQR29184_1 or QQR32060_1

23. (3R)-3-Hydroxytetradecanoyl-[acyl-carrier-protein]:NADP+ oxidoreductase (rxn05342_c0), EC 2.3.1.86
   NADP + HMA ⇌ H+ + NADPH + 3-oxotetradecanoyl-acp  (cytosol)
   Genes: QQR29184_1 or QQR32060_1

24. Tetradecanoyl-[acyl-carrier protein]:malonyl-[acyl-carrier-protein] C-acyltransferase (decarboxylating) (rxn05344_c0), EC 2.3.1.179, 2.3.1.41
   H+ + Myristoyl-ACP + Malonyl-acyl-carrierprotein- → CO2 + 3-oxohexadecanoyl-acp + ACP  (cytosol)
   Genes: QQR28498_1 or QQR28501_1 or QQR29184_1

25. butyryl-[acyl-carrier protein]:malonyl-[acyl-carrier-protein] C-acyltransferase (decarboxylating) (rxn05346_c0), EC 2.3.1.179, 2.3.1.41
   H+ + Butyryl-ACP + Malonyl-acyl-carrierprotein- → CO2 + 3-Oxohexanoyl-[acp] + ACP  (cytosol)
   Genes: QQR28498_1 or QQR28501_1 or QQR29184_1

26. Decanoyl-[acyl-carrier protein]:malonyl-[acyl-carrier-protein] C-acyltransferase (decarboxylating) (rxn05348_c0), EC 2.3.1.179, 2.3.1.41
   H+ + Decanoyl-ACP + Malonyl-acyl-carrierprotein- → CO2 + 3-oxododecanoyl-acp + ACP  (cytosol)
   Genes: QQR28498_1 or QQR28501_1 or QQR29184_1

27. Dodecanoyl-[acyl-carrier protein]: malonyl-CoA C-acyltransferase(decarboxylating, oxoacyl- and enoyl-reducing and thioester-hydrolysing) (rxn05355_c0), EC 2.3.1.86, 2.3.1.85
   H+ + NADPH + (2E)-Dodecenoyl-[acp] → NADP + Dodecanoyl-ACP  (cytosol)
   Genes: QQR28500_1 or QQR29184_1

28. dodecanoyl-[acyl-carrier-protein]:malonyl-[acyl-carrier-protein] C-acyltransferase (decarboxylating) (rxn05345_c0), EC 2.3.1.179, 2.3.1.41
   H+ + Dodecanoyl-ACP + Malonyl-acyl-carrierprotein- → CO2 + 3-oxotetradecanoyl-acp + ACP  (cytosol)
   Genes: QQR28498_1 or QQR28501_1 or QQR29184_1

29. Dodecanoyl-[acyl-carrier-protein] hydrolase (rxn06556_c0), EC 3.1.2.21
   H2O + Dodecanoyl-ACP → H+ + ACP + ddca  (cytosol)
   Genes: QQR30968_1

30. Acyl-[acyl-carrier protein]:NADP+ oxidoreductase (A-specific) (rxn05995_c0), EC 1.3.1.10, 1.3.1.104, 1.3.1.39
   H+ + NADPH + trans-2,3-Dehydroacyl-[acyl-carrier protein] → NADP + Acyl-[acyl-carrier protein]  (cytosol)
   Genes: QQR28500_1

31. (3R)-3-Hydroxypalmitoyl-[acyl-carrier protein] hydro-lyase (rxn06698_c0), EC 4.2.1.59, 4.2.1.58, 4.2.1.60, 4.2.1.61
   R-3-hydroxypalmitoyl-acyl-carrierprotein- ⇌ H2O + 2-Hexadecenoyl-[acyl-carrier protein]  (cytosol)

32. 3-oxoacyl-[acyl-carrier-protein] synthase (n-C12:1) (rxn07997_c0), EC 2.3.1.179, 2.3.1.41
   H+ + Malonyl-acyl-carrierprotein- + cis-dec-3-enoyl-[acyl-carrier protein] → CO2 + ACP + 3-oxo-cis-dodec-5-enoyl-[acyl-carrier protein]  (cytosol)
   Genes: QQR28498_1

33. 3-oxoacyl-[acyl-carrier-protein] reductase (n-C12:1) (rxn07987_c0), EC 1.1.1.100
   H+ + NADPH + 3-oxo-cis-dodec-5-enoyl-[acyl-carrier protein] ⇌ NADP + (R)-3-hydroxy-cis-dodec-5-enoyl-[acyl-carrier protein]  (cytosol)
   Genes: QQR32060_1

34. 3-hydroxyacyl-[acyl-carrier-protein] dehydratase (n-C12:1) (rxn07976_c0), EC 4.2.1.59, 4.2.1.58, 4.2.1.60, 4.2.1.61
   (R)-3-hydroxy-cis-dodec-5-enoyl-[acyl-carrier protein] → H2O + trans-3-cis-5-dodecenoyl-[acyl-carrier protein]  (cytosol)

35. 3-oxoacyl-[acyl-carrier-protein] synthase (n-C14:1) (rxn07998_c0), EC 2.3.1.179, 2.3.1.41
   H+ + Malonyl-acyl-carrierprotein- + cis-dodec-5-enoyl-[acyl-carrier protein] → CO2 + ACP + 3-oxo-cis-myristol-7-eoyl-[acyl-carrier protein]  (cytosol)
   Genes: QQR28498_1

36. 3-oxoacyl-[acyl-carrier-protein] reductase (n-C14:1) (rxn07989_c0), EC 1.1.1.100
   H+ + NADPH + 3-oxo-cis-myristol-7-eoyl-[acyl-carrier protein] ⇌ NADP + (R)-3-hydroxy-cis-myristol-7-eoyl-[acyl-carrier protein]  (cytosol)
   Genes: QQR32060_1

37. 3-hydroxyacyl-[acyl-carrier-protein] dehydratase (n-C14:1) (rxn07977_c0), EC 4.2.1.59, 4.2.1.58, 4.2.1.60, 4.2.1.61
   (R)-3-hydroxy-cis-myristol-7-eoyl-[acyl-carrier protein] → H2O + trans-3-cis-7-myristoleoyl-[acyl-carrier protein]  (cytosol)

38. 3-oxoacyl-[acyl-carrier-protein] synthase (n-C16:1) (rxn08000_c0), EC 2.3.1.179, 2.3.1.41
   H+ + Malonyl-acyl-carrierprotein- + Tetradecenoyl-ACP → CO2 + ACP + 3-oxo-cis-palm-9-eoyl-[acyl-carrier protein]  (cytosol)
   Genes: QQR28498_1

39. 3-oxoacyl-[acyl-carrier-protein] reductase (n-C16:1) (rxn07991_c0), EC 1.1.1.100
   H+ + NADPH + 3-oxo-cis-palm-9-eoyl-[acyl-carrier protein] ⇌ NADP + (R)-3-hydroxy-cis-palm-9-eoyl-[acyl-carrier protein]  (cytosol)
   Genes: QQR32060_1

40. 3-hydroxyacyl-[acyl-carrier-protein] dehydratase (n-C16:1) (rxn07978_c0), EC 4.2.1.59, 4.2.1.58, 4.2.1.60, 4.2.1.61
   (R)-3-hydroxy-cis-palm-9-eoyl-[acyl-carrier protein] → H2O + trans-3-cis-9-palmitoleoyl-[acyl-carrier protein]  (cytosol)

41. 3-oxoacyl-[acyl-carrier-protein] synthase (n-C18:1) (rxn08002_c0), EC 2.3.1.179, 2.3.1.41
   H+ + Malonyl-acyl-carrierprotein- + Hexadecenoyl-ACP → CO2 + ACP + 3-oxo-cis-vacc-11-enoyl-[acyl-carrier protein]  (cytosol)
   Genes: QQR28498_1

42. 3-oxoacyl-[acyl-carrier-protein] reductase (n-C18:1) (rxn07993_c0), EC 1.1.1.100
   H+ + NADPH + 3-oxo-cis-vacc-11-enoyl-[acyl-carrier protein] ⇌ NADP + (R)-3-hydroxy-cis-vacc-11-enoyl-[acyl-carrier protein]  (cytosol)
   Genes: QQR32060_1

43. 3-hydroxyacyl-[acyl-carrier-protein] dehydratase (n-C18:1) (rxn07980_c0), EC 4.2.1.59, 4.2.1.58, 4.2.1.60, 4.2.1.61
   (R)-3-hydroxy-cis-vacc-11-enoyl-[acyl-carrier protein] → H2O + trans-3-cis-11-vacceoyl-[acyl-carrier protein]  (cytosol)

44. fatty-acyl-ACP hydrolase (rxn08433_c0), EC 3.1.2.14
   H2O + Decanoyl-ACP → H+ + ACP + Decanoate  (cytosol)

45. fatty-acyl-ACP hydrolase (rxn08434_c0), EC 3.1.2.14
   H2O + Myristoyl-ACP → H+ + ACP + Myristic acid  (cytosol)

46. fatty-acyl-ACP hydrolase (rxn09456_c0), EC 3.1.2.14
   H2O + Octadecanoyl-ACP → H+ + ACP + ocdca  (cytosol)

47. b-ketoacyl synthetase (Iso-C14:0) (rxn13667_c0), EC 2.3.1.179, 2.3.1.41
   12 H+ + 8 NADPH + 4 Malonyl-acyl-carrierprotein- + Iso-C6:0 ACP → 4 CO2 + 4 H2O + 8 NADP + 4 ACP + Iso-C14:0 ACP  (cytosol)
   Genes: QQR28498_1

48. b-ketoacyl synthetase (Iso-C15:0) (rxn13668_c0), EC 2.3.1.179, 2.3.1.41
   12 H+ + 8 NADPH + 4 Malonyl-acyl-carrierprotein- + Iso-C7:0 ACP → 4 CO2 + 4 H2O + 8 NADP + 4 ACP + iso-C15:0 ACP  (cytosol)
   Genes: QQR28498_1

49. b-ketoacyl synthetase (C15:0) (rxn13669_c0), EC 2.3.1.179, 2.3.1.41
   15 H+ + 10 NADPH + 5 Malonyl-acyl-carrierprotein- + Fatty Acid (n-C5:0 ACP) → 5 CO2 + 5 H2O + 10 NADP + 5 ACP + pentadecanoyl-ACP (n-C15:0ACP)  (cytosol)
   Genes: QQR28498_1

50. b-ketoacyl synthetase (Iso-C16:0) (rxn13671_c0), EC 2.3.1.179, 2.3.1.41
   15 H+ + 10 NADPH + 5 Malonyl-acyl-carrierprotein- + Iso-C6:0 ACP → 5 CO2 + 5 H2O + 10 NADP + 5 ACP + Iso-C16:0 ACP  (cytosol)
   Genes: QQR28498_1

51. b-ketoacyl synthetase (C17:0) (rxn13673_c0), EC 2.3.1.179, 2.3.1.41
   18 H+ + 12 NADPH + 6 Malonyl-acyl-carrierprotein- + Fatty Acid (n-C5:0 ACP) → 6 CO2 + 6 H2O + 12 NADP + 6 ACP + heptadecanoyl-ACP (n-C17:0ACP)  (cytosol)
   Genes: QQR28498_1

52. MALONYL-ACPDECARBOX-RXN (rxn27984_c0), EC 2.3.1.179, 2.3.1.41
   H+ + Malonyl-acyl-carrierprotein- → CO2 + Acetyl-ACP  (cytosol)
   Genes: QQR28498_1

53. Acyl-[acyl-carrier-protein]:malonyl-[acyl-carrier-protein] C-acyltransferase (decarboxylating) (rxn05347_c0), EC 2.3.1.179, 2.3.1.41
   H+ + Malonyl-acyl-carrierprotein- + Acetyl-ACP → CO2 + Acetoacetyl-ACP + ACP  (cytosol)
   Genes: QQR28498_1 or QQR28501_1 or QQR29184_1

54. RXN-9548 (rxn34724_c0), EC 3.1.2.14
   H2O + Stearoyl-[acyl-carrier protein] → H+ + ACP + ocdca  (cytosol)